AGORA2 Acinetobacter baumannii AB TG2030: Transport, periplasmatic (part 2 of 2)
Organism: Acinetobacter baumannii AB TG2030
312 reactions.

154. Glycylproline diffusion extracellular to periplasm (GLYPROtex)
   Glycylproline [extracellular space] <=> Glycylproline [periplasm]

155. Glycyl-L-proline transport via ABC system, periplasmatic (GLYPROabcpp)
   ATP [cytosol] + Glycylproline [periplasm] + H2O [cytosol] => ADP [cytosol] + Glycylproline [cytosol] + H+ [cytosol] + phosphate [cytosol]

156. Glycyl-L-tyrosine diffusion extracellular to periplasm (GLYTYRtex)
   Glycyl-L-tyrosine [extracellular space] <=> Glycyl-L-tyrosine [periplasm]

157. Glycyl-L-tyrosine transport via ABC system, periplasmatic (GLYTYRabcpp)
   ATP [cytosol] + Glycyl-L-tyrosine [periplasm] + H2O [cytosol] => ADP [cytosol] + Glycyl-L-tyrosine [cytosol] + H+ [cytosol] + phosphate [cytosol]

158. Glycine diffusion extracellular to periplasm (GLYtex)
   Glycine [extracellular space] <=> Glycine [periplasm]

159. Glycine Reversible Transport via Proton Symport, periplasmatic (GLYt2rpp)
   Glycine [periplasm] + H+ [periplasm] <=> Glycine [cytosol] + H+ [cytosol]

160. Water diffusion extracellular to periplasm (H2Otex)
   H2O [extracellular space] <=> H2O [periplasm]

161. H2O Transport via Diffusion, periplasmatic (H2Otpp)
   H2O [periplasm] <=> H2O [cytosol]

162. Malonate diffusion extracellular to periplasm (HC00319tex)
   Malonate [extracellular space] <=> Malonate [periplasm]

163. Transport of malonate [extraorganism-cytosol](secondary symport), periplasmatic (MALNtpp)
   Malonate [periplasm] + Sodium [periplasm] <=> Malonate [cytosol] + Sodium [cytosol]

164. Hexadecanoate (n-C16:0) diffusion extracellular to periplasm (HDCAtex)
   Hexadecanoate (n-C16:0) [extracellular space] <=> Hexadecanoate (n-C16:0) [periplasm]

165. Hexadecanoate transport via proton symport, periplasmatic (HDCAt2pp)
   H+ [periplasm] + Hexadecanoate (n-C16:0) [periplasm] => H+ [cytosol] + Hexadecanoate (n-C16:0) [cytosol]

166. hexanesulfonate diffusion extracellular to periplasm (HEXStex)
   hexanesulfonate [extracellular space] <=> hexanesulfonate [periplasm]

167. hexanesulfonate transport via ABC system, periplasmatic (HEXSabcpp)
   ATP [cytosol] + H2O [cytosol] + hexanesulfonate [periplasm] => ADP [cytosol] + H+ [cytosol] + hexanesulfonate [cytosol] + phosphate [cytosol]

168. Mercury (Hg+2) ABC transporter, periplasmatic (HG2abcpp)
   ATP [cytosol] + H2O [cytosol] + Hg2+ [cytosol] => ADP [cytosol] + H+ [cytosol] + Hg2+ [periplasm] + phosphate [cytosol]

169. Hg2+ diffusion extracellular to periplasm (HG2tex)
   Hg2+ [extracellular space] <=> Hg2+ [periplasm]

170. L-histidine diffusion extracellular to periplasm (HIS_Ltex)
   L-histidine [extracellular space] <=> L-histidine [periplasm]

171. Transport of L-Histidine by Y+ Transporter, periplasmatic (HISCAT1pp)
   L-histidine [cytosol] <=> L-histidine [periplasm]

172. L-histidine transport via ABC system, periplasmatic (HISabcpp), EC 3.6.3.21
   ATP [cytosol] + H2O [cytosol] + L-histidine [periplasm] => ADP [cytosol] + H+ [cytosol] + L-histidine [cytosol] + phosphate [cytosol]

173. L histidine transport in via proton symport, periplasmatic (HISt2pp)
   H+ [periplasm] + L-histidine [periplasm] => H+ [cytosol] + L-histidine [cytosol]

174. Hypoxanthine diffusion extracellular to periplasm (HXANtex)
   Hypoxanthine [extracellular space] <=> Hypoxanthine [periplasm]

175. Hypoxanthine Transport, periplasmatic (HYXNtpp)
   Hypoxanthine [periplasm] <=> Hypoxanthine [cytosol]

176. proton diffusion extracellular to periplasm (Htex)
   H+ [extracellular space] <=> H+ [periplasm]

177. L-isoleucine diffusion extracellular to periplasm (ILE_Ltex)
   L-isoleucine [extracellular space] <=> L-isoleucine [periplasm]

178. L-isoleucine reversible transport via proton symport, periplasmatic (ILEt2rpp)
   H+ [periplasm] + L-isoleucine [periplasm] <=> H+ [cytosol] + L-isoleucine [cytosol]

179. Transport of L-Isoleucine  via Sodium Symport, periplasmatic (ILEt4pp)
   L-isoleucine [periplasm] + Sodium [periplasm] => L-isoleucine [cytosol] + Sodium [cytosol]

180. Isethionic acid diffusion extracellular to periplasm (ISETACtex)
   Isethionic acid [extracellular space] <=> Isethionic acid [periplasm]

181. isethionate transport via ABC system, periplasmatic (ISETACabcpp)
   ATP [cytosol] + H2O [cytosol] + Isethionic acid [periplasm] => ADP [cytosol] + H+ [cytosol] + Isethionic acid [cytosol] + phosphate [cytosol]

182. D-lactate diffusion extracellular to periplasm (LAC_Dtex)
   D-lactate [extracellular space] <=> D-lactate [periplasm]

183. D-Lactate Transport via Proton Symport, periplasmatic (D_LACt2pp)
   H+ [periplasm] + D-lactate [periplasm] <=> H+ [cytosol] + D-lactate [cytosol]

184. L-lactate diffusion extracellular to periplasm (LAC_Ltex)
   L-lactate [extracellular space] <=> L-lactate [periplasm]

185. L-Lactate Reversible Transport via Proton Symport, periplasmatic (L_LACt2rpp)
   H+ [periplasm] + L-lactate [periplasm] <=> H+ [cytosol] + L-lactate [cytosol]

186. L-cysteate(1-) diffusion extracellular to periplasm (LCYSTtex)
   L-cysteate(1-) [extracellular space] <=> L-cysteate(1-) [periplasm]

187. L-cysteate transport via ABC system, periplasmatic (LCYSTabcpp)
   L-cysteate(1-) [periplasm] + ATP [cytosol] + H2O [cytosol] => L-cysteate(1-) [cytosol] + ADP [cytosol] + H+ [cytosol] + phosphate [cytosol]

188. L-leucine diffusion extracellular to periplasm (LEU_Ltex)
   L-leucine [extracellular space] <=> L-leucine [periplasm]

189. L-leucine reversible transport via proton symport, periplasmatic (LEUt2rpp)
   H+ [periplasm] + L-leucine [periplasm] <=> H+ [cytosol] + L-leucine [cytosol]

190. Transport of L-Leucine via Sodium Symport, periplasmatic (LEUt4pp)
   L-leucine [periplasm] + Sodium [periplasm] => L-leucine [cytosol] + Sodium [cytosol]

191. L-lysine diffusion extracellular to periplasm (LYS_Ltex)
   L-lysine [extracellular space] <=> L-lysine [periplasm]

192. L-lysine transport out via proton antiport (cytoplasm to extracellular), periplasmatic (LYSt3pp)
   H+ [periplasm] + L-lysine [cytosol] => H+ [cytosol] + L-lysine [periplasm]

193. Maltose diffusion extracellular to periplasm (MALTtex)
   Maltose [extracellular space] <=> Maltose [periplasm]

194. maltose transport via PEP:Pyr PTS, periplasmatic (MALTptspp)
   Maltose [periplasm] + Phosphoenolpyruvate [cytosol] => Maltose 6-phosphate [cytosol] + Pyruvate [cytosol]

195. (S)-malate(2-) diffusion extracellular to periplasm (MAL_Ltex)
   L-malate [extracellular space] <=> L-malate [periplasm]

196. Malate transport via proton symport (2 H), periplasmatic (MALt2_2pp)
   2 H+ [periplasm] + L-malate [periplasm] => 2 H+ [cytosol] + L-malate [cytosol]

197. L-malate reversible transport via proton symport, periplasmatic (MALt2rpp)
   H+ [periplasm] + L-malate [periplasm] <=> H+ [cytosol] + L-malate [cytosol]

198. D-Mannose diffusion extracellular to periplasm (MANtex)
   D-Mannose [extracellular space] <=> D-Mannose [periplasm]

199. D-mannose transport via PEP:Pyr PTS, periplasmatic (MANptspp)
   D-Mannose [periplasm] + Phosphoenolpyruvate [cytosol] => D-Mannose 6-phosphate [cytosol] + Pyruvate [cytosol]

200. methanol diffusion extracellular to periplasm (MEOHtex)
   methanol [extracellular space] <=> methanol [periplasm]

201. Methanol Diffusion, periplasmatic (MEOHt2pp)
   methanol [periplasm] <=> methanol [cytosol]

202. L-methionyl-L-alanine diffusion extracellular to periplasm (METALAtex)
   L-methionyl-L-alanine [extracellular space] <=> L-methionyl-L-alanine [periplasm]

203. L-methionyl-L-alanine transport via ABC system, periplasmatic (METALAabcpp)
   ATP [cytosol] + H2O [cytosol] + L-methionyl-L-alanine [periplasm] => ADP [cytosol] + H+ [cytosol] + L-methionyl-L-alanine [cytosol] + phosphate [cytosol]

204. L-methionine-R-sulfoxide diffusion extracellular to periplasm (METSOX_R_Ltex)
   L-methionine-R-sulfoxide [extracellular space] <=> L-methionine-R-sulfoxide [periplasm]

205. L-methionine R-oxide transport via ABC system, periplasmatic (METSOX2abcpp)
   ATP [cytosol] + H2O [cytosol] + L-methionine-R-sulfoxide [periplasm] => ADP [cytosol] + H+ [cytosol] + L-methionine-R-sulfoxide [cytosol] + phosphate [cytosol]

206. L-Methionine Sulfoxide diffusion extracellular to periplasm (METSOX_S_Ltex)
   L-Methionine Sulfoxide [extracellular space] <=> L-Methionine Sulfoxide [periplasm]

207. L-methionine S-oxide transport via ABC system, periplasmatic (METSOX1abcpp)
   ATP [cytosol] + H2O [cytosol] + L-Methionine Sulfoxide [periplasm] => ADP [cytosol] + H+ [cytosol] + L-Methionine Sulfoxide [cytosol] + phosphate [cytosol]

208. D-Methionine diffusion extracellular to periplasm (MET_Dtex)
   D-Methionine [extracellular space] <=> D-Methionine [periplasm]

209. D-methionine transport via ABC system, periplasmatic (METDabcpp)
   ATP [cytosol] + H2O [cytosol] + D-Methionine [periplasm] => ADP [cytosol] + H+ [cytosol] + D-Methionine [cytosol] + phosphate [cytosol]

210. L-methionine diffusion extracellular to periplasm (MET_Ltex)
   L-methionine [extracellular space] <=> L-methionine [periplasm]

211. L-methionine transport via ABC system, periplasmatic (METabcpp)
   ATP [cytosol] + H2O [cytosol] + L-methionine [periplasm] => ADP [cytosol] + H+ [cytosol] + L-methionine [cytosol] + phosphate [cytosol]

212. magnesium diffusion extracellular to periplasm (MG2tex)
   magnesium [extracellular space] <=> magnesium [periplasm]

213. magnesium transport via ABC system, periplasmatic (MG2abcpp)
   ATP [cytosol] + H2O [cytosol] + magnesium [periplasm] => ADP [cytosol] + H+ [cytosol] + magnesium [cytosol] + phosphate [cytosol]

214. magnesium transport in/out via permease (no H+), periplasmatic (MGt5pp)
   magnesium [cytosol] <=> magnesium [periplasm]

215. Menaquinone Secretion/ Uptake (Menaquinone 8), periplasmatic (MK8tpp)
   Menaquinone 8 [cytosol] <=> Menaquinone 8 [periplasm]

216. Menaquinone 8 diffusion extracellular to periplasm (MQN8tex)
   Menaquinone 8 [extracellular space] <=> Menaquinone 8 [periplasm]

217. Mn2+ diffusion extracellular to periplasm (MN2tex)
   Mn2+ [extracellular space] <=> Mn2+ [periplasm]

218. manganese transport in via proton symport, periplasmatic (MNt2pp)
   H+ [periplasm] + Mn2+ [periplasm] => H+ [cytosol] + Mn2+ [cytosol]

219. D-Mannitol diffusion extracellular to periplasm (MNLtex)
   D-Mannitol [extracellular space] <=> D-Mannitol [periplasm]

220. mannitol transport via PEP:Pyr PTS, periplasmatic (MNLptspp)
   D-Mannitol [periplasm] + Phosphoenolpyruvate [cytosol] => D-Mannitol 1-phosphate [cytosol] + Pyruvate [cytosol]

221. 3-(n-Morpholino)Propanesulfonic Acid diffusion extracellular to periplasm (MOPStex)
   3-(n-Morpholino)Propanesulfonic Acid [extracellular space] <=> 3-(n-Morpholino)Propanesulfonic Acid [periplasm]

222. MOPS transport via ABC system, periplasmatic (MOPSabcpp)
   ATP [cytosol] + H2O [cytosol] + 3-(n-Morpholino)Propanesulfonic Acid [periplasm] => ADP [cytosol] + H+ [cytosol] + 3-(n-Morpholino)Propanesulfonic Acid [cytosol] + phosphate [cytosol]

223. methanesulfonate diffusion extracellular to periplasm (MSO3tex)
   methanesulfonate [extracellular space] <=> methanesulfonate [periplasm]

224. methanesulfonate transport via ABC system (periplasm), periplasmatic (MSO3abcpp)
   ATP [cytosol] + H2O [cytosol] + methanesulfonate [periplasm] => ADP [cytosol] + H+ [cytosol] + methanesulfonate [cytosol] + phosphate [cytosol]

225. Sodium diffusion extracellular to periplasm (NA1tex)
   Sodium [extracellular space] <=> Sodium [periplasm]

226. Nicotinate diffusion extracellular to periplasm (NACtex)
   Nicotinate [extracellular space] <=> Nicotinate [periplasm]

227. Uptake of Nicotinic Acid , periplasmatic (NACUPpp)
   Nicotinate [periplasm] => Nicotinate [cytosol]

228. Nitrosochloramphenicol diffusion extracellular to periplasm (NCHLPHNCLtex)
   Nitrosochloramphenicol [extracellular space] <=> Nitrosochloramphenicol [periplasm]

229. Nitrosochloramphenicol transport, reversible, hypothetical reaction, periplasmatic (tNCAPpp)
   Nitrosochloramphenicol [periplasm] <=> Nitrosochloramphenicol [cytosol]

230. Transport of Ammonium ion, periplasmatic (NH4tbpp)
   Ammonium [periplasm] <=> Ammonium [cytosol]

231. Ammonium diffusion extracellular to periplasm (NH4tex)
   Ammonium [extracellular space] <=> Ammonium [periplasm]

232. Nitrite diffusion extracellular to periplasm (NO2tex)
   Nitrite [extracellular space] <=> Nitrite [periplasm]

233. Nitrate diffusion extracellular to periplasm (NO3tex)
   Nitrate [extracellular space] <=> Nitrate [periplasm]

234. nitrate transport via ABC system, periplasmatic (NO3abcpp), EC 3.6.3.26
   ATP [cytosol] + H2O [cytosol] + Nitrate [periplasm] => ADP [cytosol] + H+ [cytosol] + Nitrate [cytosol] + phosphate [cytosol]

235. nitrate transport in via proton symport, periplasmatic (NO3t2pp)
   H+ [periplasm] + Nitrate [periplasm] => H+ [cytosol] + Nitrate [cytosol]

236. Nitrazepam, Benzalin, Neozepam diffusion extracellular to periplasm (NZPtex)
   Nitrazepam, Benzalin, Neozepam [extracellular space] <=> Nitrazepam, Benzalin, Neozepam [periplasm]

237. Nitrazepam transport, reversible, hypothetical reaction, periplasmatic (tNZPpp)
   Nitrazepam, Benzalin, Neozepam [periplasm] <=> Nitrazepam, Benzalin, Neozepam [cytosol]

238. O2 transport in via diffusion, periplasmatic (O2t5ipp)
   O2 [periplasm] => O2 [cytosol]

239. O2 diffusion extracellular to periplasm (O2tex)
   O2 [extracellular space] <=> O2 [periplasm]

240. octadecanoate (n-C18:0) diffusion extracellular to periplasm (OCDCAtex)
   octadecanoate (n-C18:0) [extracellular space] <=> octadecanoate (n-C18:0) [periplasm]

241. Octadecanoate transport via proton symport, periplasmatic (OCDCAt2pp)
   H+ [periplasm] + octadecanoate (n-C18:0) [periplasm] => H+ [cytosol] + octadecanoate (n-C18:0) [cytosol]

242. Oxalate secretion by diffusion, periplasmatic (OXAtepp)
   oxalate(2-) [cytosol] => oxalate(2-) [periplasm]

243. oxalate(2-) diffusion extracellular to periplasm (OXAtex)
   oxalate(2-) [extracellular space] <=> oxalate(2-) [periplasm]

244. phenylacetate diffusion extracellular to periplasm (PACtex)
   phenylacetate [extracellular space] <=> phenylacetate [periplasm]

245. phenylacetate transport in via proton symporter, periplasmatic (PACt2rpp)
   H+ [periplasm] + phenylacetate [periplasm] <=> H+ [cytosol] + phenylacetate [cytosol]

246. Lead diffusion extracellular to periplasm (PBtex)
   Lead [extracellular space] <=> Lead [periplasm]

247. Lead (Pb+2) ABC transporter, periplasmatic (PBtpp)
   ATP [cytosol] + H2O [cytosol] + Lead [cytosol] => ADP [cytosol] + H+ [cytosol] + Lead [periplasm] + phosphate [cytosol]

248. Protoheme diffusion extracellular to periplasm (PHEMEtex)
   Protoheme [extracellular space] <=> Protoheme [periplasm]

249. Heme transport via ABC system, periplasmatic (HEMEtipp)
   ATP [cytosol] + H2O [cytosol] + Protoheme [periplasm] => ADP [cytosol] + H+ [cytosol] + Protoheme [cytosol] + phosphate [cytosol]

250. L-phenylalanine diffusion extracellular to periplasm (PHE_Ltex)
   L-phenylalanine [extracellular space] <=> L-phenylalanine [periplasm]

251. L-phenylalanine transport via proton symport, periplasmatic (PHEt2pp)
   H+ [periplasm] + L-phenylalanine [periplasm] => H+ [cytosol] + L-phenylalanine [cytosol]

252. Transport of L-Phenylalanine  via Diffusion, periplasmatic (PHEtecpp)
   L-phenylalanine [periplasm] <=> L-phenylalanine [cytosol]

253. keto-phenylpyruvate diffusion extracellular to periplasm (PHPYRtex)
   keto-phenylpyruvate [extracellular space] <=> keto-phenylpyruvate [periplasm]

254. Phenylpyruvate transport in via proton symport reversible, periplasmatic (PHPYRt2rpp)
   H+ [periplasm] + keto-phenylpyruvate [periplasm] <=> H+ [cytosol] + keto-phenylpyruvate [cytosol]

255. Pimelate diffusion extracellular to periplasm (PIMEtex)
   Pimelate [extracellular space] <=> Pimelate [periplasm]

256. pimelate transport via diffusion, reversible, periplasmatic (PIMEtrpp)
   Pimelate [periplasm] <=> Pimelate [cytosol]

257. phosphate transport via ABC system, periplasmatic (PIabcpp)
   ATP [cytosol] + H2O [cytosol] + phosphate [periplasm] => ADP [cytosol] + H+ [cytosol] + 2 phosphate [cytosol]

258. PIt6b irreversible, periplasmatic (PIt6bipp)
   H+ [periplasm] + phosphate [periplasm] => H+ [cytosol] + phosphate [cytosol]

259. PIt7ir, periplasmatic (PIt7irpp)
   3 Sodium [periplasm] + phosphate [periplasm] => 3 Sodium [cytosol] + phosphate [cytosol]

260. hydrogenphosphate diffusion extracellular to periplasm (PItex)
   phosphate [extracellular space] <=> phosphate [periplasm]

261. (R)-Pantothenate diffusion extracellular to periplasm (PNTO_Rtex)
   (R)-Pantothenate [extracellular space] <=> (R)-Pantothenate [periplasm]

262. Pantothenate sodium symporter, periplasmatic (PNTOt4pp)
   Sodium [periplasm] + (R)-Pantothenate [periplasm] => Sodium [cytosol] + (R)-Pantothenate [cytosol]

263. Diphosphate export via proton symport, periplasmatic (PPIt2epp)
   H+ [cytosol] + Diphosphate [cytosol] => H+ [periplasm] + Diphosphate [periplasm]

264. Diphosphate diffusion extracellular to periplasm (PPItex)
   Diphosphate [extracellular space] <=> Diphosphate [periplasm]

265. L-proline diffusion extracellular to periplasm (PRO_Ltex)
   L-proline [extracellular space] <=> L-proline [periplasm]

266. Transport of Proline via Pat4, periplasmatic (PROPAT4tepp)
   L-proline [periplasm] <=> L-proline [cytosol]

267. L-proline transport via ABC system, periplasmatic (PROabcpp)
   ATP [cytosol] + H2O [cytosol] + L-proline [periplasm] => ADP [cytosol] + H+ [cytosol] + phosphate [cytosol] + L-proline [cytosol]

268. L proline transport in via proton symport, periplasmatic (PROt2pp)
   H+ [periplasm] + L-proline [periplasm] => H+ [cytosol] + L-proline [cytosol]

269. Na+/Proline-L Symporter, periplasmatic (PROt4pp)
   Sodium [periplasm] + L-proline [periplasm] => Sodium [cytosol] + L-proline [cytosol]

270. Riboflavin diffusion extracellular to periplasm (RIBFLVtex)
   Riboflavin [extracellular space] <=> Riboflavin [periplasm]

271. riboflavin transport in via proton symport reversible, periplasmatic (RIBFLVt2rpp)
   H+ [periplasm] + Riboflavin [periplasm] <=> H+ [cytosol] + Riboflavin [cytosol]

272. Salicin diffusion extracellular to periplasm (SALCNtex)
   Salicin [extracellular space] <=> Salicin [periplasm]

273. salicin transport via PEP:Pyr PTS, periplasmatic (SALCptspp)
   Phosphoenolpyruvate [cytosol] + Salicin [periplasm] => Pyruvate [cytosol] + Salicin 6-phosphate [cytosol]

274. D-glucitol diffusion extracellular to periplasm (SBT_Dtex)
   D-glucitol [extracellular space] <=> D-glucitol [periplasm]

275. D sorbitol transport via PEPPyr PTS, periplasmatic (SBTptspp)
   Phosphoenolpyruvate [cytosol] + D-glucitol [periplasm] => Pyruvate [cytosol] + D-Sorbitol 6-phosphate [cytosol]

276. D-serine diffusion extracellular to periplasm (SER_Dtex)
   D-serine [extracellular space] <=> D-serine [periplasm]

277. d_Serine transport via proton symport, periplasmatic (DSERt2rpp)
   H+ [periplasm] + D-serine [periplasm] <=> H+ [cytosol] + D-serine [cytosol]

278. L-serine diffusion extracellular to periplasm (SER_Ltex)
   L-serine [extracellular space] <=> L-serine [periplasm]

279. L-serine reversible transport via proton symport, periplasmatic (SERt2rpp)
   H+ [periplasm] + L-serine [periplasm] <=> H+ [cytosol] + L-serine [cytosol]

280. sulfate diffusion extracellular to periplasm (SO4tex)
   sulfate [extracellular space] <=> sulfate [periplasm]

281. sulfate transport in via proton symport, periplasmatic (SO4t2pp)
   H+ [periplasm] + sulfate [periplasm] <=> H+ [cytosol] + sulfate [cytosol]

282. sulfate transport via ABC system, periplasmatic (SULabcpp), EC 3.6.3.25
   ATP [cytosol] + H2O [cytosol] + sulfate [periplasm] => ADP [cytosol] + H+ [cytosol] + phosphate [cytosol] + sulfate [cytosol]

283. Spermidine diffusion extracellular to periplasm (SPMDtex)
   Spermidine [extracellular space] <=> Spermidine [periplasm]

284. spermidine transport via ABC system, periplasmatic (SPMDabcpp), EC 3.6.3.31
   ATP [cytosol] + H2O [cytosol] + Spermidine [periplasm] => ADP [cytosol] + H+ [cytosol] + phosphate [cytosol] + Spermidine [cytosol]

285. Succinate diffusion extracellular to periplasm (SUCCtex)
   Succinate [extracellular space] <=> Succinate [periplasm]

286. succinate transport via proton symport (2 H), periplasmatic (SUCCt2_2pp)
   2 H+ [periplasm] + Succinate [periplasm] => 2 H+ [cytosol] + Succinate [cytosol]

287. Succinate transport via diffusion, periplasmatic (SUCCtpp)
   Succinate [cytosol] <=> Succinate [periplasm]

288. Sucrose diffusion extracellular to periplasm (SUCRtex)
   Sucrose [extracellular space] <=> Sucrose [periplasm]

289. sucrose transport via PEP:Pyr PTS, periplasmatic (SUCptspp)
   Phosphoenolpyruvate [cytosol] + Sucrose [periplasm] => Pyruvate [cytosol] + Sucrose 6-phosphate [cytosol]

290. sulfoacetate diffusion extracellular to periplasm (SULFACtex)
   sulfoacetate [extracellular space] <=> sulfoacetate [periplasm]

291. sulfoacetate transport via ABC system, periplasmatic (SULFACabcpp)
   ATP [cytosol] + H2O [cytosol] + sulfoacetate [periplasm] => ADP [cytosol] + H+ [cytosol] + phosphate [cytosol] + sulfoacetate [cytosol]

292. Taurine diffusion extracellular to periplasm (TAURtex)
   Taurine [extracellular space] <=> Taurine [periplasm]

293. taurine transport via ABC system, periplasmatic (TAURabcpp), EC 3.6.3.36
   ATP [cytosol] + H2O [cytosol] + Taurine [periplasm] => ADP [cytosol] + H+ [cytosol] + phosphate [cytosol] + Taurine [cytosol]

294. Thiamin diffusion extracellular to periplasm (THMtex)
   Thiamin [extracellular space] <=> Thiamin [periplasm]

295. Thiamine Transport in via Proton Antiport, periplasmatic (THMt3pp)
   H+ [cytosol] + Thiamin [periplasm] <=> H+ [periplasm] + Thiamin [cytosol]

296. Trehalose diffusion extracellular to periplasm (TREtex)
   Trehalose [extracellular space] <=> Trehalose [periplasm]

297. trehalose transport via PEP:Pyr PTS, periplasmatic (TREptspp), EC 2.7.1.69
   Phosphoenolpyruvate [cytosol] + Trehalose [periplasm] => Pyruvate [cytosol] + alpha,alpha-Trehalose 6-phosphate [cytosol]

298. L-tryptophan diffusion extracellular to periplasm (TRP_Ltex)
   L-tryptophan [extracellular space] <=> L-tryptophan [periplasm]

299. L-tryptophan reversible transport via proton symport, periplasmatic (TRPt2rpp)
   H+ [periplasm] + L-tryptophan [periplasm] <=> H+ [cytosol] + L-tryptophan [cytosol]

300. thiosulfate(2-) diffusion extracellular to periplasm (TSULtex)
   thiosulfate(2-) [extracellular space] <=> thiosulfate(2-) [periplasm]

301. thiosulfate transport via ABC system, periplasmatic (TSULabcpp), EC 3.6.3.25
   ATP [cytosol] + H2O [cytosol] + thiosulfate(2-) [periplasm] => ADP [cytosol] + H+ [cytosol] + phosphate [cytosol] + thiosulfate(2-) [cytosol]

302. tetradecanoate (n-C14:0) diffusion extracellular to periplasm (TTDCAtex)
   tetradecanoate (n-C14:0) [extracellular space] <=> tetradecanoate (n-C14:0) [periplasm]

303. Tetradecanoate transport via proton symport, periplasmatic (TTDCAt2pp)
   H+ [periplasm] + tetradecanoate (n-C14:0) [periplasm] => H+ [cytosol] + tetradecanoate (n-C14:0) [cytosol]

304. L-tyrosine diffusion extracellular to periplasm (TYR_Ltex)
   L-tyrosine [extracellular space] <=> L-tyrosine [periplasm]

305. L-tyrosine reversible transport via proton symport, periplasmatic (TYRt2rpp)
   H+ [periplasm] + L-tyrosine [periplasm] <=> H+ [cytosol] + L-tyrosine [cytosol]

306. uracil diffusion extracellular to periplasm (URAtex)
   uracil [extracellular space] <=> uracil [periplasm]

307. uracil transport in via proton symport, periplasmatic (URAt2pp)
   H+ [periplasm] + uracil [periplasm] => H+ [cytosol] + uracil [cytosol]

308. L-valine diffusion extracellular to periplasm (VAL_Ltex)
   L-valine [extracellular space] <=> L-valine [periplasm]

309. L-valine reversible transport via proton symport, periplasmatic (VALt2rpp)
   H+ [periplasm] + L-valine [periplasm] <=> H+ [cytosol] + L-valine [cytosol]

310. L-Valine Transport in via Sodium Symport, periplasmatic (VALt4pp)
   Sodium [periplasm] + L-valine [periplasm] => Sodium [cytosol] + L-valine [cytosol]

311. Xanthine diffusion extracellular to periplasm (XANtex)
   Xanthine [extracellular space] <=> Xanthine [periplasm]

312. xanthine transport in via proton symport, periplasmatic (XANt2pp)
   H+ [periplasm] + Xanthine [periplasm] => H+ [cytosol] + Xanthine [cytosol]